Triacylglycerol Degradation TG(20:1(11Z)/20:1(11Z)/20:1(13Z)) (SMP0013722, PW014586)

Organism: Arabidopsis thaliana
Category: Metabolite Pathway / Metabolic

Summary
In higher plants, the primary seed storage reserve is triacylglycerol rather than carbohydrates. Thus, triacylglycerol degradation is an important pathway from which plants obtain energy for growth. First, triacylglycerol lipase, an enzyme localized to the oil body (storage vacuole) membrane, catalyzes the conversion of a triglyceride into a 1,2-diglyceride. Second, the predicted enzyme diglyceride lipase (coloured orange in the image) is theorized to catalyze the conversion of a 1,2-diglyceride iinto a 2-acylglycerol. Third, a 2-acylglycerol is spontaneously converted into a 1-monoglyceride. Fourth, acylhydrolase catalyzes the conversion of a 1-monoglyceride into glycerol. Fifth, glycerol kinase catalyzes the conversion of glycerol into glycerol 3-phosphate. Sixth, glycerol-3-phosphate dehydrogenase (coloured dark green in the image), localized to the mitochondrial inner membrane, catalyzes the conversion of glycerol 3-phosphate into glycerone phosphate.

Proteins
glycerol kinase (NHO1, Q9M8L4); acylhydrolase (DSEL, O49523); glycerol 3-phosphate transporter (?, Z0Z000); glycerol-3-phosphate dehydrogenase (SDP6, Q9SS48); diglyceride lipase (?, Z0Z000); triacylglycerol lipase (SDP1, Q9LZA6)

Metabolites
11Z-Eicosenoic acid; Adenosine diphosphate; Adenosine triphosphate; DG(20:1(11Z)/20:1(11Z)/0:0); Glycerol; Glycerol 3-phosphate; Glycerone phosphate; Hydrogen Ion; MG(0:0/20:1(11Z)/0:0); MG(20:1(11Z)/0:0/0:0); Paullinic acid; TG(20:1(11Z)/20:1(11Z)/20:1(13Z)); Water; an electron-transfer quinone; electron-transfer quinol

Steps
1. Water + TG(20:1(11Z)/20:1(11Z)/20:1(13Z)) => Hydrogen Ion + Paullinic acid + DG(20:1(11Z)/20:1(11Z)/0:0); enzyme: triacylglycerol lipase (SDP1); EC 3.1.1.3
2. Water + DG(20:1(11Z)/20:1(11Z)/0:0) => Hydrogen Ion + 11Z-Eicosenoic acid + MG(0:0/20:1(11Z)/0:0); enzyme: diglyceride lipase (?); EC 3.1.1.34/3.1.1.79
3. MG(0:0/20:1(11Z)/0:0) => MG(20:1(11Z)/0:0/0:0); spontaneous
4. Water + MG(20:1(11Z)/0:0/0:0) => Glycerol + Hydrogen Ion + 11Z-Eicosenoic acid; enzyme: acylhydrolase (DSEL); EC 3.1.1.23
5. Glycerol + Adenosine triphosphate <=> Adenosine diphosphate + Hydrogen Ion + Glycerol 3-phosphate; enzyme: glycerol kinase (NHO1); EC 2.7.1.30
6. Transport: Glycerol 3-phosphate [Cytosol] => Glycerol 3-phosphate [Mitochondrial Inner Membrane]; transporter: glycerol 3-phosphate transporter (?)
7. Glycerol 3-phosphate + an electron-transfer quinone => Glycerone phosphate + electron-transfer quinol; enzyme: glycerol-3-phosphate dehydrogenase (SDP6); EC 1.1.5.3

Linked pathways
diacylglycerol and triacylglycerol biosynthesis via TG(20:1(11Z)/20:1(11Z)/20:1(13Z))

References
PMID 22303259, PMID 21477884, PMID 14756771, PMID 12586344, PMID 11130712, PMID 27862469, PMID 11130713